Cardiolipin Biosynthesis CL(a-13:0/i-13:0/i-15:0/i-12:0) (SMP0045744, PW046650)

Organism: Homo sapiens
Category: Disease

Summary:
Cardiolipin (CL) is an important component of the inner mitochondrial membrane where it constitutes about 20% of the total lipid composition. It is essential for the optimal function of numerous enzymes that are involved in mitochondrial energy metabolism. (Wikipedia) Cardiolipin biosynthesis occurs mainly in the mitochondria, but there also exists an alternative synthesis route for CDP-diacylglycerol that takes place in the endoplasmic reticulum. This second route may supplement this pathway. All membrane-localized enzymes are coloured dark green in the image. First, dihydroxyacetone phosphate (or glycerone phosphate) from glycolysis is used by the cytosolic enzyme glycerol-3-phosphate dehydrogenase [NAD(+)] to synthesize sn-glycerol 3-phosphate. Second, the mitochondrial outer membrane enzyme glycerol-3-phosphate acyltransferase esterifies an acyl-group to the sn-1 position of sn-glycerol 3-phosphate to form 1-acyl-sn-glycerol 3-phosphate (lysophosphatidic acid or LPA). Third, the enzyme 1-acyl-sn-glycerol-3-phosphate acyltransferase converts LPA into phosphatidic acid (PA or 1,2-diacyl-sn-glycerol 3-phosphate) by esterifying an acyl-group to the sn-2 position of the glycerol backbone. PA is then transferred to the inner mitochondrial membrane to continue cardiolipin synthesis. Fourth, magnesium-dependent phosphatidate cytidylyltransferase catalyzes the conversion of PA into CDP-diacylglycerol. Fifth, CDP-diacylglycerol--glycerol-3-phosphate 3-phosphatidyltransferase synthesizes phosphatidylglycerophosphate (PGP). Sixth, phosphatidylglycerophosphatase and protein-tyrosine phosphatase dephosphorylates PGP to form phosphatidylglycerol (PG). Last, cardiolipin synthase catalyzes the synthesis of cardiolipin by transferring a phosphatidyl group from a second CDP-diacylglycerol to PG. It requires a divalent metal cation cofactor. Newly synthesized cardiolipins undergo remodeling, a process carried out by the enzyme tafazzin. A mutated tafazzin gene disrupts this post-synthetic remodeling and causes Barth syndrome (BTHS), an X-linked human disease (PMID: 16973164). BTHS patients seem to lack acyl specificity and consequently, many potential cardiolipin species can exist (PMID: 16226238).

Proteins:
Phosphatidate cytidylyltransferase 2 (CDS2, O95674); Cardiolipin synthase (CRLS1, Q9UJA2); CDP-diacylglycerol--glycerol-3-phosphate 3-phosphatidyltransferase, mitochondrial (PGS1, Q32NB8); Glycerol-3-phosphate acyltransferase 1, mitochondrial (GPAM, Q9HCL2); Glycerol-3-phosphate dehydrogenase [NAD(+)], cytoplasmic (GPD1, P21695); Phosphatidylglycerophosphatase and protein-tyrosine phosphatase 1 (PTPMT1, Q8WUK0); 1-acyl-sn-glycerol-3-phosphate acyltransferase epsilon (AGPAT5, Q9NUQ2)

Metabolites:
Anteisotridecanoyl-CoA; CDP-DG(a-13:0/i-13:0); CDP-DG(i-15:0/i-12:0); CL(a-13:0/i-13:0/i-15:0/i-12:0); Coenzyme A; Cytidine monophosphate; Cytidine triphosphate; Dihydroxyacetone phosphate; Glycerol 3-phosphate; Hydrogen Ion; Isotridecanoyl-CoA; LPA(a-13:0/0:0); NAD; NADH; PA(a-13:0/i-13:0); PG(a-13:0/i-13:0); PGP(a-13:0/i-13:0); Phosphate; Pyrophosphate; Water

Steps:
1. NADH + Dihydroxyacetone phosphate + Hydrogen Ion => NAD + Glycerol 3-phosphate; enzyme: Glycerol-3-phosphate dehydrogenase [NAD(+)], cytoplasmic (GPD1)
2. Anteisotridecanoyl-CoA + Glycerol 3-phosphate => Coenzyme A + LPA(a-13:0/0:0); enzyme: Glycerol-3-phosphate acyltransferase 1, mitochondrial (GPAM)
3. LPA(a-13:0/0:0) + Isotridecanoyl-CoA => Coenzyme A + PA(a-13:0/i-13:0); enzyme: 1-acyl-sn-glycerol-3-phosphate acyltransferase epsilon (AGPAT5)
4. Cytidine triphosphate + PA(a-13:0/i-13:0) => CDP-DG(a-13:0/i-13:0) + Pyrophosphate; enzyme: Phosphatidate cytidylyltransferase 2 (CDS2); EC 2.7.7.41
5. CDP-DG(a-13:0/i-13:0) + Glycerol 3-phosphate => Cytidine monophosphate + PGP(a-13:0/i-13:0); enzyme: CDP-diacylglycerol--glycerol-3-phosphate 3-phosphatidyltransferase, mitochondrial (PGS1); EC 2.7.8.5
6. PGP(a-13:0/i-13:0) + Water => PG(a-13:0/i-13:0) + Phosphate; enzyme: Phosphatidylglycerophosphatase and protein-tyrosine phosphatase 1 (PTPMT1)
7. CDP-DG(i-15:0/i-12:0) + PG(a-13:0/i-13:0) => Cytidine monophosphate + CL(a-13:0/i-13:0/i-15:0/i-12:0); enzyme: Cardiolipin synthase (CRLS1)

Linked pathways:
Glycolysis via Dihydroxyacetone phosphate

References:
PMID 16678169, PMID 21173190, PMID 22409430, PMID 18238778, PMID 16460752, PMID 24549054, PMID 7772607, PMID 14702039, PMID 17974005